A KEGG organism pathway
Organism: Streptomyces nitrosporeus (Prokaryotes > Bacteria > Actinomycetota > Streptomyces)
Genes are placed on KEGG's reference pathway by orthology. The organism may not use every step.

Reaction sequence 1 (genes listed for only part of it):
1. trans-Cinnamate => cis-3-(3-Carboxyethenyl)-3,5-cyclohexadiene-1,2-diol. trans-Cinnamate + Oxygen + NADH + H+ <=> cis-3-(3-Carboxyethenyl)-3,5-cyclohexadiene-1,2-diol + NAD+ (R06783, EC 1.14.12.19). Catalysed by 3-phenylpropionate/trans-cinnamate dioxygenase ferredoxin reductase component: CP967_10360, CP967_23730, CP967_25515; 3-phenylpropionate/trans-cinnamate dioxygenase ferredoxin component: CP967_26540.
2. cis-3-(3-Carboxyethenyl)-3,5-cyclohexadiene-1,2-diol => trans-2,3-Dihydroxycinnamate. Reaction R06785. No gene is listed for this step.
3. From the substrate of step 1: trans-Cinnamate => trans-3-Hydroxycinnamate. Reaction R06781. No gene is listed for this step.
4. trans-3-Hydroxycinnamate => trans-2,3-Dihydroxycinnamate. trans-3-Hydroxycinnamate + Oxygen + NADH + H+ <=> trans-2,3-Dihydroxycinnamate + H2O + NAD+ (R06787, EC 1.14.13.127). Catalysed by 3-(3-hydroxy-phenyl)propionate hydroxylase: CP967_06145.
5. trans-2,3-Dihydroxycinnamate => 2-Hydroxy-6-ketononatrienedioate. trans-2,3-Dihydroxycinnamate + Oxygen <=> 2-Hydroxy-6-ketononatrienedioate (R06788, EC 1.13.11.16). Catalysed by 2,3-dihydroxyphenylpropionate 1,2-dioxygenase: CP967_06150.
6. 2-Hydroxy-6-ketononatrienedioate => 2-Hydroxy-2,4-pentadienoate. 2-Hydroxy-6-ketononatrienedioate + H2O <=> 2-Hydroxy-2,4-pentadienoate + Fumarate (R06789, EC 3.7.1.14). Catalysed by 2-hydroxy-6-oxonona-2,4-dienedioate hydrolase: CP967_06140.
7. 2-Hydroxy-2,4-pentadienoate => 4-Hydroxy-2-oxopentanoate. 2-Hydroxy-2,4-pentadienoate + H2O <=> 4-Hydroxy-2-oxopentanoate (R02601, EC 4.2.1.80). Catalysed by 2-keto-4-pentenoate hydratase: CP967_03195, CP967_06125.
8. 4-Hydroxy-2-oxopentanoate => Acetaldehyde. Acetaldehyde + Pyruvate <=> 4-Hydroxy-2-oxopentanoate (R00750, EC 4.1.3.39). Catalysed by 4-hydroxy 2-oxovalerate aldolase: dmpG (CP967_03290), dmpG (CP967_06135).
9. Acetaldehyde => Acetyl-CoA. Acetaldehyde + CoA + NAD+ <=> Acetyl-CoA + NADH + H+ (R00228, EC 1.2.1.10). Catalysed by acetaldehyde dehydrogenase: CP967_03295, CP967_06130.

Reaction sequence 2 (genes listed for only part of it):
1. Catechol => 2-Hydroxymuconate semialdehyde. Reaction R00816. No gene is listed for this step.
2. 2-Hydroxymuconate semialdehyde => 2-Hydroxymuconate. 2-Hydroxymuconate semialdehyde + NAD+ + H2O <=> 2-Hydroxymuconate + NADH + H+ (R02762, EC 1.2.1.85). Catalysed by aminomuconate-semialdehyde/2-hydroxymuconate-6-semialdehyde dehydrogenase: CP967_06825.
3. 2-Hydroxymuconate => gamma-Oxalocrotonate. Reaction R03966. No gene is listed for this step.
4. gamma-Oxalocrotonate => 2-Hydroxy-2,4-pentadienoate. gamma-Oxalocrotonate <=> 2-Hydroxy-2,4-pentadienoate + CO2 (R02602, EC 4.1.1.77). Catalysed by 2-oxo-3-hexenedioate decarboxylase: CP967_06830.
* Alternative to steps 2-4: 2-Hydroxymuconate semialdehyde => 2-Hydroxy-2,4-pentadienoate. 2-Hydroxy-2,4-pentadienoate + Formate <=> 2-Hydroxymuconate semialdehyde + H2O (R02604, EC 3.7.1.9). Catalysed by 2-hydroxymuconate-semialdehyde hydrolase: CP967_06185.
5. 2-Hydroxy-2,4-pentadienoate => 4-Hydroxy-2-oxopentanoate. Reaction R02601 (CP967_03195, CP967_06125), as in step 7 of reaction sequence 1.
6. 4-Hydroxy-2-oxopentanoate => Pyruvate + Acetaldehyde. Reaction R00750 (dmpG), as in step 8 of reaction sequence 1.
7. Acetaldehyde => Acetyl-CoA. Reaction R00228 (CP967_03295, CP967_06130), as in step 9 of reaction sequence 1.
8. New starting compound: 4-Methylcatechol => 2-Hydroxy-5-methyl-cis,cis-muconic semialdehyde. Reaction R05295. No gene is listed for this step.
9. 2-Hydroxy-5-methyl-cis,cis-muconic semialdehyde => 2-Hydroxy-5-methyl-cis,cis-muconate. 2-Hydroxy-5-methyl-cis,cis-muconic semialdehyde + NAD+ + H2O <=> 2-Hydroxy-5-methyl-cis,cis-muconate + NADH + H+ (R05353, EC 1.2.1.85). Catalysed by aminomuconate-semialdehyde/2-hydroxymuconate-6-semialdehyde dehydrogenase: CP967_06825.
10. 2-Hydroxy-5-methyl-cis,cis-muconate => 2-Oxo-5-methyl-cis-muconate. Reaction R05389. No gene is listed for this step.
11. 2-Oxo-5-methyl-cis-muconate => 2-Hydroxy-cis-hex-2,4-dienoate. 2-Oxo-5-methyl-cis-muconate <=> 2-Hydroxy-cis-hex-2,4-dienoate + CO2 (R05374, EC 4.1.1.77). Catalysed by 2-oxo-3-hexenedioate decarboxylase: CP967_06830.
* Alternative to steps 9-11: 2-Hydroxy-5-methyl-cis,cis-muconic semialdehyde => 2-Hydroxy-cis-hex-2,4-dienoate. 2-Hydroxy-5-methyl-cis,cis-muconic semialdehyde + H2O <=> Formate + 2-Hydroxy-cis-hex-2,4-dienoate (R05865, EC 3.7.1.9). Catalysed by 2-hydroxymuconate-semialdehyde hydrolase: CP967_06185.
12. 2-Hydroxy-cis-hex-2,4-dienoate => 4-Hydroxy-2-oxohexanoic acid. Reaction R05864. No gene is listed for this step.
13. 4-Hydroxy-2-oxohexanoic acid => Pyruvate + Propanal. Reaction R05298. No gene is listed for this step.
14. Propanal => Propanoyl-CoA. Reaction R09097. No gene is listed for this step.

Further reactions:
* 4-Methylbenzyl alcohol => p-Tolualdehyde. 4-Methylbenzyl alcohol + NAD+ <=> p-Tolualdehyde + NADH + H+ (R05282, EC 1.1.1.90). Catalysed by aryl-alcohol dehydrogenase: CP967_01640, CP967_30685.
* 2-Methylbenzyl alcohol => 2-Methylbenzaldehyde. 2-Methylbenzyl alcohol + NAD+ <=> 2-Methylbenzaldehyde + NADH + H+ (R05348, EC 1.1.1.90). Catalysed by aryl-alcohol dehydrogenase: CP967_01640, CP967_30685.
* 3-Methylbenzyl alcohol => 3-Methylbenzaldehyde. 3-Methylbenzyl alcohol + NAD+ <=> 3-Methylbenzaldehyde + NADH + H+ (R05347, EC 1.1.1.90). Catalysed by aryl-alcohol dehydrogenase: CP967_01640, CP967_30685.
* 5-Carboxymethyl-2-hydroxymuconate <=> 5-Carboxy-2-oxohept-3-enedioate (R04379, EC 5.3.3.10). Catalysed by 5-carboxymethyl-2-hydroxymuconate isomerase: CP967_25020.
* 2-Oxo-2,3-dihydrofuran-5-acetate => 3-Oxoadipate. 2-Oxo-2,3-dihydrofuran-5-acetate + H2O <=> 3-Oxoadipate (R02991, EC 3.1.1.24). Catalysed by 3-oxoadipate enol-lactonase / 4-carboxymuconolactone decarboxylase: pcaD (CP967_02795), pcaC (CP967_04505).
* Benzyl alcohol => Benzaldehyde. Benzyl alcohol + NAD+ <=> Benzaldehyde + NADH + H+ (R01763, EC 1.1.1.90). Catalysed by aryl-alcohol dehydrogenase: CP967_01640, CP967_30685.
* Succinate + 2-Hydroxy-2,4-pentadienoate => 2-Hydroxy-6-oxonona-2,4-diene-1,9-dioate. 2-Hydroxy-2,4-pentadienoate + Succinate <=> 2-Hydroxy-6-oxonona-2,4-diene-1,9-dioate + H2O (R02603, EC 3.7.1.14). Catalysed by 2-hydroxy-6-oxonona-2,4-dienedioate hydrolase: CP967_06140.
* 3,4-Dihydroxybenzoate => 3-Carboxy-cis,cis-muconate. 3,4-Dihydroxybenzoate + Oxygen <=> 3-Carboxy-cis,cis-muconate (R01631, EC 1.13.11.3). Catalysed by protocatechuate 3,4-dioxygenase, alpha subunit: pcaG (CP967_02785); protocatechuate 3,4-dioxygenase, beta subunit: pcaH (CP967_02780).
* 3-Carboxy-cis,cis-muconate => 2-Carboxy-2,5-dihydro-5-oxofuran-2-acetate. 2-Carboxy-2,5-dihydro-5-oxofuran-2-acetate <=> 3-Carboxy-cis,cis-muconate (R03307, EC 5.5.1.2). Catalysed by 3-carboxy-cis,cis-muconate cycloisomerase: pcaB (CP967_02790).
* 2-Carboxy-2,5-dihydro-5-oxofuran-2-acetate => 2-Oxo-2,3-dihydrofuran-5-acetate. 2-Carboxy-2,5-dihydro-5-oxofuran-2-acetate <=> 2-Oxo-2,3-dihydrofuran-5-acetate + CO2 (R03470, EC 4.1.1.44). Catalysed by 4-carboxymuconolactone decarboxylase: CP967_04245; 3-oxoadipate enol-lactonase / 4-carboxymuconolactone decarboxylase: pcaD, pcaC.
* 4-Hydroxybenzoate => 3,4-Dihydroxybenzoate. 4-Hydroxybenzoate + Oxygen + NADPH + H+ <=> 3,4-Dihydroxybenzoate + NADP+ + H2O (R01298, EC 1.14.13.2). Catalysed by p-hydroxybenzoate 3-monooxygenase: CP967_30855.
* Phenol => 4-Hydroxybenzoate. 4-Hydroxybenzoate <=> Phenol + CO2 (R01238, EC 4.1.1.61). Catalysed by flavin prenyltransferase: CP967_19800.
* Adipate semialdehyde => Adipate. Adipate semialdehyde + NADP+ + H2O <=> Adipate + NADPH + H+ (R05099, EC 1.2.1.4). Catalysed by NADP-dependent aldehyde dehydrogenase: CP967_26925.
* 3,4-Dihydroxy-9,10-secoandrosta-1,3,5(10)-triene-9,17-dione => 3-Hydroxy-5,9,17-trioxo-4,5:9,10-disecoandrosta-1(10),2-dien-4-oate. 3,4-Dihydroxy-9,10-secoandrosta-1,3,5(10)-triene-9,17-dione + Oxygen <=> 3-Hydroxy-5,9,17-trioxo-4,5:9,10-disecoandrosta-1(10),2-dien-4-oate (R04597, EC 1.13.11.25). Catalysed by 3,4-dihydroxy-9,10-secoandrosta-1,3,5(10)-triene-9,17-dione 4,5-dioxygenase: CP967_03280.
* 2-Hydroxy-6-oxoocta-2,4,7-trienoate => Acrylic acid + 2-Hydroxy-2,4-pentadienoate. 2-Hydroxy-6-oxoocta-2,4,7-trienoate + H2O <=> 2-Hydroxy-2,4-pentadienoate + Acrylic acid (R05362, EC 3.7.1.9). Catalysed by 2-hydroxymuconate-semialdehyde hydrolase: CP967_06185.
* 3-(3-Hydroxyphenyl)propanoic acid => 3-(2,3-Dihydroxyphenyl)propanoate. 3-(3-Hydroxyphenyl)propanoic acid + Oxygen + NADH + H+ <=> 3-(2,3-Dihydroxyphenyl)propanoate + H2O + NAD+ (R06786, EC 1.14.13.127). Catalysed by 3-(3-hydroxy-phenyl)propionate hydroxylase: CP967_06145.
* 3-(2,3-Dihydroxyphenyl)propanoate => 2-Hydroxy-6-oxonona-2,4-diene-1,9-dioate. 3-(2,3-Dihydroxyphenyl)propanoate + Oxygen <=> 2-Hydroxy-6-oxonona-2,4-diene-1,9-dioate (R04376, EC 1.13.11.16). Catalysed by 2,3-dihydroxyphenylpropionate 1,2-dioxygenase: CP967_06150.
* Phenylpropanoate => cis-3-(Carboxy-ethyl)-3,5-cyclo-hexadiene-1,2-diol. Phenylpropanoate + Oxygen + NADH + H+ <=> cis-3-(Carboxy-ethyl)-3,5-cyclo-hexadiene-1,2-diol + NAD+ (R06782, EC 1.14.12.19). Catalysed by 3-phenylpropionate/trans-cinnamate dioxygenase ferredoxin reductase component: CP967_10360, CP967_23730, CP967_25515; 3-phenylpropionate/trans-cinnamate dioxygenase ferredoxin component: CP967_26540.
* 1-Hydroxymethylnaphthalene => 1-Naphthaldehyde. 1-Hydroxymethylnaphthalene + NAD+ <=> 1-Naphthaldehyde + NADH + H+ (R06917, EC 1.1.1.1). Catalysed by S-(hydroxymethyl)glutathione dehydrogenase / alcohol dehydrogenase: CP967_27785; alcohol dehydrogenase, propanol-preferring: CP967_01375, adhP (CP967_12115).
* (2-Naphthyl)methanol => 2-Naphthaldehyde. (2-Naphthyl)methanol + NAD+ <=> 2-Naphthaldehyde + NADH + H+ (R06927, EC 1.1.1.1). Catalysed by S-(hydroxymethyl)glutathione dehydrogenase / alcohol dehydrogenase: CP967_27785; alcohol dehydrogenase, propanol-preferring: CP967_01375, adhP.

The pathway described above: Degradation of aromatic compounds - Streptomyces nitrosporeus
KEGG pathway snk01220
Class: Pathway map

Microorganisms are known to be capable of degrading diverse chemical substances including man-made chemicals in the environment that are mostly aromatic compounds. This diagram illustrates combination patterns of reaction modules for biodegradation of aromatic compounds, consisting of three main types of ring dihydroxylation modules, followed by meta- or ortho-cleavage modules, together with an optional preprocessing module for converting methyl group to carboxyl group on the aromatic ring.

Modules complete in this genome:
* Trans-cinnamate degradation, trans-cinnamate => acetyl-CoA (M00545)
